Model Exported from COBRA Toolbox (emilpaulitz/PCM): Carotenoid metabolism
Organism: an organism or community that the file does not name
71 reactions and 12 genes.

1. carotenoid beta-end group lyase (decyclizing), EC 5.5.1.19
   Lycopene + 0.448197 prot_standard → gamma-carotene  (chloroplast)

2. carotenoid beta-end group lyase (decyclizing), EC 5.5.1.19
   gamma-carotene + 0.448197 prot_standard → beta-Carotene  (chloroplast)

3. beta-carotene,reduced ferredoxin [iron-sulfur] cluster:oxygen 3-oxidoreductase, EC 1.14.15.24
   O2, oxygen + 2 H+, proton + 2 Reduced ferredoxin + beta-Carotene + 25.5429 prot_G01009 → H2O, water + 2 Oxidized ferredoxin + beta-Cryptoxanthin  (chloroplast)
   Genes: ATAre_1_4G32330

4. (reversible)
   2 H2O, water + 2 delta-Carotene + 0.448197 prot_standard → O2, oxygen + 2 alpha-Zeacarotene  (chloroplast)
   Note: GPR unknown but connects the carotenoid metabolism

5. zeaxanthin,NADH:oxygen oxidoreductase, EC 1.14.15.21
   O2, oxygen + 2 H+, proton + 2 Reduced ferredoxin + Zeaxanthin + 1.79385 prot_G01320 → H2O, water + 2 Oxidized ferredoxin + Antheraxanthin  (chloroplast)
   Genes: ATAre_1_5G64740

6. alpha-carotene,reduced ferredoxin [iron-sulfur] cluster:oxygen 3-oxidoreductase (reversible), EC 1.14.15.24
   H2O, water + 2 Oxidized ferredoxin + Zeinoxanthin + 20.8315 prot_G01009 → O2, oxygen + 2 H+, proton + 2 Reduced ferredoxin + alpha-Carotene  (chloroplast)
   Genes: ATAre_1_4G32330

7. zeaxanthin,NADH:oxygen oxidoreductase, EC 1.14.15.21
   O2, oxygen + 2 H+, proton + 2 Reduced ferredoxin + Antheraxanthin + 1.50823 prot_G01320 → H2O, water + 2 Oxidized ferredoxin + Violaxanthin  (chloroplast)
   Genes: ATAre_1_5G64740

8. alpha-carotene,reduced ferredoxin [iron-sulfur] cluster:oxygen 3-oxidoreductase (reversible), EC 1.14.15.24
   H2O, water + 2 Oxidized ferredoxin + Zeinoxanthin + 0.53664 prot_G01399 → O2, oxygen + 2 H+, proton + 2 Reduced ferredoxin + alpha-Carotene  (chloroplast)
   Genes: ATAre_1_5G50510

9. rxn04770
   O2, oxygen + 2 alpha-Zeacarotene + 0.448197 prot_standard → 2 H2O, water + 2 delta-Carotene  (chloroplast)
   Note: GPR unknown but connects the carotenoid metabolism

10. zeinoxanthin,[reduced NADPH---hemoprotein reductase]:oxygen oxidoreductase (3-hydroxylating) (reversible), EC 1.14.14.158
   H2O, water + [Oxidized NADPH---hemoprotein reductase] + Lutein + 8.69093 prot_G00805 → O2, oxygen + H+, proton + [Reduced NADPH---hemoprotein reductase] + Zeinoxanthin  (chloroplast)
   Genes: ATAre_1_3G48200

11. alpha-carotene,reduced ferredoxin [iron-sulfur] cluster:oxygen 3-oxidoreductase, EC 1.14.15.24
   O2, oxygen + 2 H+, proton + 2 Reduced ferredoxin + alpha-Carotene + 22.5185 prot_G01009 → H2O, water + 2 Oxidized ferredoxin + Zeinoxanthin  (chloroplast)
   Genes: ATAre_1_4G32330

12. echinenone,reduced ferredoxin [iron-sulfur] cluster:oxygen 3-oxidoreductase (reversible), EC 1.14.15.24
   H2O, water + 2 Oxidized ferredoxin + 3'-Hydroxyechinenone + 23.3871 prot_G01009 → O2, oxygen + 2 H+, proton + 2 Reduced ferredoxin + Echinenone  (chloroplast)
   Genes: ATAre_1_4G32330

13. alpha-carotene,reduced ferredoxin [iron-sulfur] cluster:oxygen 3-oxidoreductase, EC 1.14.15.24
   O2, oxygen + 2 H+, proton + 2 Reduced ferredoxin + alpha-Carotene + 0.559052 prot_G01399 → H2O, water + 2 Oxidized ferredoxin + Zeinoxanthin  (chloroplast)
   Genes: ATAre_1_5G50510

14. echinenone,reduced ferredoxin [iron-sulfur] cluster:oxygen 3-oxidoreductase (reversible), EC 1.14.15.24
   H2O, water + 2 Oxidized ferredoxin + 3'-Hydroxyechinenone + 0.575142 prot_G01399 → O2, oxygen + 2 H+, proton + 2 Reduced ferredoxin + Echinenone  (chloroplast)
   Genes: ATAre_1_5G50510

15. zeinoxanthin,[reduced NADPH---hemoprotein reductase]:oxygen oxidoreductase (3-hydroxylating), EC 1.14.14.158
   O2, oxygen + H+, proton + [Reduced NADPH---hemoprotein reductase] + Zeinoxanthin + 17.8063 prot_G00805 → H2O, water + [Oxidized NADPH---hemoprotein reductase] + Lutein  (chloroplast)
   Genes: ATAre_1_3G48200

16. echinenone,reduced ferredoxin [iron-sulfur] cluster:oxygen 3-oxidoreductase (reversible), EC 1.14.15.24
   H2O, water + 2 Oxidized ferredoxin + 3-Hydroxyechinenone + 23.0003 prot_G01009 → O2, oxygen + 2 H+, proton + 2 Reduced ferredoxin + Echinenone  (chloroplast)
   Genes: ATAre_1_4G32330

17. beta-carotene,reduced ferredoxin [iron-sulfur] cluster:oxygen 3-oxidoreductase, EC 1.14.15.24
   O2, oxygen + 2 H+, proton + 2 Reduced ferredoxin + beta-Carotene + 0.981764 prot_G01399 → H2O, water + 2 Oxidized ferredoxin + beta-Cryptoxanthin  (chloroplast)
   Genes: ATAre_1_5G50510

18. echinenone,reduced ferredoxin [iron-sulfur] cluster:oxygen 3-oxidoreductase (reversible), EC 1.14.15.24
   H2O, water + 2 Oxidized ferredoxin + 3-Hydroxyechinenone + 0.612239 prot_G01399 → O2, oxygen + 2 H+, proton + 2 Reduced ferredoxin + Echinenone  (chloroplast)
   Genes: ATAre_1_5G50510

19. beta-cryptoxanthin,reduced ferredoxin [iron-sulfur] cluster:oxygen 3-oxidoreductase, EC 1.14.15.24
   O2, oxygen + 2 H+, proton + 2 Reduced ferredoxin + beta-Cryptoxanthin + 22.8893 prot_G01009 → H2O, water + 2 Oxidized ferredoxin + Zeaxanthin  (chloroplast)
   Genes: ATAre_1_4G32330

20. 3'-hydroxyechinenone,reduced ferredoxin [iron-sulfur] cluster:oxygen 3-oxidoreductase (reversible), EC 1.14.15.24
   H2O, water + 2 Oxidized ferredoxin + Adonixanthin + 21.2711 prot_G01009 → O2, oxygen + 2 H+, proton + 2 Reduced ferredoxin + 3'-Hydroxyechinenone  (chloroplast)
   Genes: ATAre_1_4G32330

21. beta-cryptoxanthin,reduced ferredoxin [iron-sulfur] cluster:oxygen 3-oxidoreductase, EC 1.14.15.24
   O2, oxygen + 2 H+, proton + 2 Reduced ferredoxin + beta-Cryptoxanthin + 0.634635 prot_G01399 → H2O, water + 2 Oxidized ferredoxin + Zeaxanthin  (chloroplast)
   Genes: ATAre_1_5G50510

22. 3'-hydroxyechinenone,reduced ferredoxin [iron-sulfur] cluster:oxygen 3-oxidoreductase (reversible), EC 1.14.15.24
   H2O, water + 2 Oxidized ferredoxin + Adonixanthin + 0.587148 prot_G01399 → O2, oxygen + 2 H+, proton + 2 Reduced ferredoxin + 3'-Hydroxyechinenone  (chloroplast)
   Genes: ATAre_1_5G50510

23. echinenone,reduced ferredoxin [iron-sulfur] cluster:oxygen 3-oxidoreductase, EC 1.14.15.24
   O2, oxygen + 2 H+, proton + 2 Reduced ferredoxin + Echinenone + 25.3901 prot_G01009 → H2O, water + 2 Oxidized ferredoxin + 3'-Hydroxyechinenone  (chloroplast)
   Genes: ATAre_1_4G32330

24. 3-hydroxyechinenone,reduced ferredoxin [iron-sulfur] cluster:oxygen 3-oxidoreductase (reversible), EC 1.14.15.24
   H2O, water + 2 Oxidized ferredoxin + Adonixanthin + 21.2711 prot_G01009 → O2, oxygen + 2 H+, proton + 2 Reduced ferredoxin + 3-Hydroxyechinenone  (chloroplast)
   Genes: ATAre_1_4G32330

25. echinenone,reduced ferredoxin [iron-sulfur] cluster:oxygen 3-oxidoreductase, EC 1.14.15.24
   O2, oxygen + 2 H+, proton + 2 Reduced ferredoxin + Echinenone + 0.599858 prot_G01399 → H2O, water + 2 Oxidized ferredoxin + 3'-Hydroxyechinenone  (chloroplast)
   Genes: ATAre_1_5G50510

26. 3-hydroxyechinenone,reduced ferredoxin [iron-sulfur] cluster:oxygen 3-oxidoreductase (reversible), EC 1.14.15.24
   H2O, water + 2 Oxidized ferredoxin + Adonixanthin + 0.587148 prot_G01399 → O2, oxygen + 2 H+, proton + 2 Reduced ferredoxin + 3-Hydroxyechinenone  (chloroplast)
   Genes: ATAre_1_5G50510

27. echinenone,reduced ferredoxin [iron-sulfur] cluster:oxygen 3-oxidoreductase, EC 1.14.15.24
   O2, oxygen + 2 H+, proton + 2 Reduced ferredoxin + Echinenone + 25.3901 prot_G01009 → H2O, water + 2 Oxidized ferredoxin + 3-Hydroxyechinenone  (chloroplast)
   Genes: ATAre_1_4G32330

28. alpha-carotene,[reduced NADPH---hemoprotein reductase]:oxygen oxidoreductase (3-hydroxylating) (reversible), EC 1.14.14.158
   H2O, water + [Oxidized NADPH---hemoprotein reductase] + alpha-Cryptoxanthin + 6.05567 prot_G00805 → O2, oxygen + H+, proton + [Reduced NADPH---hemoprotein reductase] + alpha-Carotene  (chloroplast)
   Genes: ATAre_1_3G48200

29. echinenone,reduced ferredoxin [iron-sulfur] cluster:oxygen 3-oxidoreductase, EC 1.14.15.24
   O2, oxygen + 2 H+, proton + 2 Reduced ferredoxin + Echinenone + 0.599858 prot_G01399 → H2O, water + 2 Oxidized ferredoxin + 3-Hydroxyechinenone  (chloroplast)
   Genes: ATAre_1_5G50510

30. alpha-cryptoxanthin,reduced ferredoxin [iron-sulfur] cluster:oxygen 3-oxidoreductase (reversible), EC 1.14.15.24
   H2O, water + 2 Oxidized ferredoxin + Lutein + 21.7473 prot_G01009 → O2, oxygen + 2 H+, proton + 2 Reduced ferredoxin + alpha-Cryptoxanthin  (chloroplast)
   Genes: ATAre_1_4G32330

31. 3'-hydroxyechinenone,reduced ferredoxin [iron-sulfur] cluster:oxygen 3-oxidoreductase, EC 1.14.15.24
   O2, oxygen + 2 H+, proton + 2 Reduced ferredoxin + 3'-Hydroxyechinenone + 23.3871 prot_G01009 → H2O, water + 2 Oxidized ferredoxin + Adonixanthin  (chloroplast)
   Genes: ATAre_1_4G32330

32. alpha-cryptoxanthin,reduced ferredoxin [iron-sulfur] cluster:oxygen 3-oxidoreductase (reversible), EC 1.14.15.24
   H2O, water + 2 Oxidized ferredoxin + Lutein + 0.509535 prot_G01399 → O2, oxygen + 2 H+, proton + 2 Reduced ferredoxin + alpha-Cryptoxanthin  (chloroplast)
   Genes: ATAre_1_5G50510

33. 3'-hydroxyechinenone,reduced ferredoxin [iron-sulfur] cluster:oxygen 3-oxidoreductase, EC 1.14.15.24
   O2, oxygen + 2 H+, proton + 2 Reduced ferredoxin + 3'-Hydroxyechinenone + 0.575142 prot_G01399 → H2O, water + 2 Oxidized ferredoxin + Adonixanthin  (chloroplast)
   Genes: ATAre_1_5G50510

34. 3-hydroxyechinenone,reduced ferredoxin [iron-sulfur] cluster:oxygen 3-oxidoreductase, EC 1.14.15.24
   O2, oxygen + 2 H+, proton + 2 Reduced ferredoxin + 3-Hydroxyechinenone + 23.0003 prot_G01009 → H2O, water + 2 Oxidized ferredoxin + Adonixanthin  (chloroplast)
   Genes: ATAre_1_4G32330

35. 3-hydroxyechinenone,reduced ferredoxin [iron-sulfur] cluster:oxygen 3-oxidoreductase, EC 1.14.15.24
   O2, oxygen + 2 H+, proton + 2 Reduced ferredoxin + 3-Hydroxyechinenone + 0.612239 prot_G01399 → H2O, water + 2 Oxidized ferredoxin + Adonixanthin  (chloroplast)
   Genes: ATAre_1_5G50510

36. alpha-carotene,[reduced NADPH---hemoprotein reductase]:oxygen oxidoreductase (3-hydroxylating), EC 1.14.14.158
   O2, oxygen + H+, proton + [Reduced NADPH---hemoprotein reductase] + alpha-Carotene + 42.3588 prot_G00805 → H2O, water + [Oxidized NADPH---hemoprotein reductase] + alpha-Cryptoxanthin  (chloroplast)
   Genes: ATAre_1_3G48200

37. cytochrome P-450 reductase, EC 1.6.2.4
   NADPH + [Oxidized NADPH---hemoprotein reductase] + 0.448197 prot_standard → NADP+ + [Reduced NADPH---hemoprotein reductase]  (chloroplast)
   Note: Probably in the ER; noother way to reduce this compound was found

38. cytochrome P-450 reductase (reversible), EC 1.6.2.4
   NADP+ + [Reduced NADPH---hemoprotein reductase] + 0.448197 prot_standard → NADPH + [Oxidized NADPH---hemoprotein reductase]  (chloroplast)
   Note: Probably in the ER; noother way to reduce this compound was found

39. alpha-cryptoxanthin,reduced ferredoxin [iron-sulfur] cluster:oxygen 3-oxidoreductase, EC 1.14.15.24
   O2, oxygen + 2 H+, proton + 2 Reduced ferredoxin + alpha-Cryptoxanthin + 0.12218 prot_G01009 → H2O, water + 2 Oxidized ferredoxin + Lutein  (chloroplast)
   Genes: ATAre_1_4G32330

40. alpha-cryptoxanthin,reduced ferredoxin [iron-sulfur] cluster:oxygen 3-oxidoreductase, EC 1.14.15.24
   O2, oxygen + 2 H+, proton + 2 Reduced ferredoxin + alpha-Cryptoxanthin + 0.119238 prot_G01399 → H2O, water + 2 Oxidized ferredoxin + Lutein  (chloroplast)
   Genes: ATAre_1_5G50510

41. beta-carotene,reduced ferredoxin [iron-sulfur] cluster:oxygen 3-oxidoreductase, EC 1.14.15.24
   2 O2, oxygen + 4 H+, proton + 4 Reduced ferredoxin + beta-Carotene + 25.5429 prot_G01009 → 2 H2O, water + 4 Oxidized ferredoxin + Zeaxanthin  (chloroplast)
   Genes: ATAre_1_4G32330

42. zeaxanthin,NADH:oxygen oxidoreductase, EC 1.14.15.21
   2 O2, oxygen + 4 H+, proton + 4 Reduced ferredoxin + Zeaxanthin + 1.79385 prot_G01320 → 2 H2O, water + 4 Oxidized ferredoxin + Violaxanthin  (chloroplast)
   Genes: ATAre_1_5G64740

43. violaxanthin:ascorbate oxidoreductase, EC 1.23.5.1
   Ascorbate + Violaxanthin + 0.0132402 prot_G00373 → H2O, water + Dehydroascorbate + Antheraxanthin  (chloroplast)
   Genes: ATAre_1_1G17400

44. antheraxanthin:ascorbate oxidoreductase, EC 1.23.5.1
   Ascorbate + Antheraxanthin + 0.0132402 prot_G00373 → H2O, water + Dehydroascorbate + Zeaxanthin  (chloroplast)
   Genes: ATAre_1_1G17400

45. beta-carotene,reduced ferredoxin [iron-sulfur] cluster:oxygen 3-oxidoreductase, EC 1.14.15.24
   2 O2, oxygen + 4 H+, proton + 4 Reduced ferredoxin + beta-Carotene + 0.981764 prot_G01399 → 2 H2O, water + 4 Oxidized ferredoxin + Zeaxanthin  (chloroplast)
   Genes: ATAre_1_5G50510

46. carotenoid beta-end group lyase (decyclizing); 5.5.1.19
   delta-Carotene + 0.448197 prot_standard → alpha-Carotene  (chloroplast)

47. carotenoid psi-end group lyase (decyclizing); 5.5.1.18
   delta-Carotene + 1.45721 prot_Q38932 → epsilon-Carotene  (chloroplast)
   Genes: At5g57030

48. carotenoid psi-end group lyase (decyclizing); 5.5.1.18 (reversible)
   epsilon-Carotene + 2.03112 prot_Q38932 → delta-Carotene  (chloroplast)
   Genes: At5g57030

49. carotenoid psi-end group lyase (decyclizing); 5.5.1.18 (reversible)
   alpha-Zeacarotene + 1.67564 prot_Q38932 → all-trans-Neurosporene  (chloroplast)
   Genes: At5g57030

50. carotenoid beta-end group lyase (decyclizing); 5.5.1.19
   all-trans-Neurosporene + 61.163 prot_Q38933 → beta-Zeacarotene  (chloroplast)
   Genes: At3g10230

51. carotenoid beta-end group lyase (decyclizing); 5.5.1.19 (reversible)
   beta-Zeacarotene + 61.163 prot_Q38933 → all-trans-Neurosporene  (chloroplast)
   Genes: At3g10230

52. carotenoid psi-end group lyase (decyclizing); 5.5.1.18
   all-trans-Neurosporene + 1.15084 prot_Q38932 → alpha-Zeacarotene  (chloroplast)
   Genes: At5g57030

53. carotenoid beta-end group lyase (decyclizing); 5.5.1.19
   beta-Zeacarotene + 61.163 prot_Q38933 → 7,8-Dihydro-beta-carotene  (chloroplast)
   Genes: At3g10230

54. carotenoid beta-end group lyase (decyclizing); 5.5.1.19 (reversible)
   7,8-Dihydro-beta-carotene + 61.163 prot_Q38933 → beta-Zeacarotene  (chloroplast)
   Genes: At3g10230

55. carotenoid psi-end group lyase (decyclizing); 5.5.1.18
   Lycopene + 1.15228 prot_G01215 → delta-Carotene  (chloroplast)
   Genes: ATAre_1_5G54810

56. geranylgeranyl-diphosphate:geranylgeranyl-diphosphate geranylgeranyltransferase (prephytoene-diphosphate-forming); 2.5.2.32, EC 2.5.1.32, 2.5.1.148
   2 Geranylgeranyl_diphosphate + 208.583 prot_G01370 → Diphosphate, Pyrophosphate + Prephytoene diphosphate  (chloroplast)
   Genes: ATAre_1_5G24770

57. geranylgeranyl-diphosphate:geranylgeranyl-diphosphate geranylgeranyltransferase (prephytoene-diphosphate-forming); 2.5.2.32 (reversible), EC 2.5.1.32, 2.5.1.148
   Diphosphate, Pyrophosphate + Prephytoene diphosphate + 208.583 prot_G01370 → 2 Geranylgeranyl_diphosphate  (chloroplast)
   Genes: ATAre_1_5G24770

58. prephytoene diphosphate:geranylgeranyl-diphosphate geranylgeranyltransferase; 2.5.2.32 (reversible), EC 2.5.1.32
   Diphosphate, Pyrophosphate + 15-cis-Phytoene + 248.688 prot_P37271 → Prephytoene diphosphate  (chloroplast)
   Genes: At5g17230

59. prephytoene diphosphate:geranylgeranyl-diphosphate geranylgeranyltransferase; 2.5.2.32, EC 2.5.1.32
   Prephytoene diphosphate + 248.688 prot_P37271 → Diphosphate, Pyrophosphate + 15-cis-Phytoene  (chloroplast)
   Genes: At5g17230

60. 15-cis-phytoene:plastoquinone oxidoreductase, EC 1.3.5.5
   15-cis-Phytoene + 2 Plastoquinone-9 + 0.308135 prot_G01076 → 2 Plastoquinol-9 + 9,15,9'-tricis-zeta-Carotene  (chloroplast)
   Genes: ATAre_1_4G21100

61. 9,15,9'-tricis-zeta-carotene cis-trans-isomerase, EC 5.2.1.12
   9,15,9'-tricis-zeta-Carotene + 1.42176 prot_Q9SAC0 → 9,9'-dicis-zeta-Carotene  (chloroplast)
   Genes: At1g10830

62. 9,15,9'-tricis-zeta-carotene cis-trans-isomerase (reversible), EC 5.2.1.12
   9,9'-dicis-zeta-Carotene + 1.42176 prot_Q9SAC0 → 9,15,9'-tricis-zeta-Carotene  (chloroplast)
   Genes: At1g10830

63. 9,9'-dicis-zeta-carotene:quinone oxidoreductase, EC 1.3.5.6
   Quinone + 9,9'-dicis-zeta-Carotene + 0.448197 prot_standard → Hydroquinone + 7,9,9'-tricis-Neurosporene  (chloroplast)

64. 9,9'-dicis-zeta-carotene:quinone oxidoreductase (reversible), EC 1.3.5.6
   Hydroquinone + 7,9,9'-tricis-Neurosporene + 0.448197 prot_standard → Quinone + 9,9'-dicis-zeta-Carotene  (chloroplast)

65. 7,9,9'-tricis-neurosporene:quinone oxidoreductase, EC 1.3.5.6
   Quinone + 7,9,9'-tricis-Neurosporene + 0.448197 prot_standard → Hydroquinone + 7,9,7',9'-tetracis-Lycopene  (chloroplast)

66. 7,9,9'-tricis-neurosporene:quinone oxidoreductase (reversible), EC 1.3.5.6
   Hydroquinone + 7,9,7',9'-tetracis-Lycopene + 0.448197 prot_standard → Quinone + 7,9,9'-tricis-Neurosporene  (chloroplast)

67. 15-cis-phytoene:plastoquinone oxidoreductase, EC 1.3.5.5
   15-cis-Phytoene + Plastoquinone-9 + 0.308135 prot_G01076 → Plastoquinol-9 + 15,9'-dicis-Phytofluene  (chloroplast)
   Genes: ATAre_1_4G21100

68. 15,9'-dicis-phytofluene:plastoquinone oxidoreductase, EC 1.3.5.5
   Plastoquinone-9 + 15,9'-dicis-Phytofluene + 0.246928 prot_G01076 → Plastoquinol-9 + 9,15,9'-tricis-zeta-Carotene  (chloroplast)
   Genes: ATAre_1_4G21100

69. prephytoene diphosphate:geranylgeranyl-diphosphate geranylgeranyltransferase; 2.5.2.32, EC 2.5.1.32
   Prephytoene diphosphate + 208.583 prot_G01370 → Diphosphate, Pyrophosphate + all-trans-Phytoene  (chloroplast)
   Genes: ATAre_1_5G24770

70. 15-cis-phytoene:plastoquinone oxidoreductase, EC 1.3.5.5
   all-trans-Phytoene + NAD+ + 0.308135 prot_G01076 → NADH + H+, proton + all-trans-Phytofluene  (chloroplast)
   Genes: ATAre_1_4G21100

71. 15-cis-phytoene:acceptor oxidoreductase, EC 1.3.5.5, 1.3.99.30
   all-trans-Phytofluene + NAD+ + 0.246928 prot_G01076 → NADH + H+, proton + all-trans-zeta-Carotene  (chloroplast)
   Genes: ATAre_1_4G21100

Genes: ATAre_1_5G24770, At5g17230, ATAre_1_4G21100, At3g10230, ATAre_1_5G64740, At5g57030, ATAre_1_5G54810, ATAre_1_1G17400, ATAre_1_4G32330, ATAre_1_5G50510, ATAre_1_3G48200, At1g10830